Transport, periplasmatic in Escherichia coli KTE20 (part 3 of 6)
Subsystem of AGORA2 Escherichia coli KTE20, a genome-scale metabolic model of Escherichia coli KTE20, version 2.01. It holds 1157 reactions.

379. cerivastatin-M1-glucuronide diffusion extracellular to periplasm (CVM1GLUCtex)
   cerivastatin-M1-glucuronide [extracellular space] <-> cerivastatin-M1-glucuronide [periplasm]

380. Glucuronate transport in via proton symport cerivastatin-M1-glucuronide, periplasmatic (CVM1GLUCt2pp)
   cerivastatin-M1-glucuronide [periplasm] + proton [periplasm] -> cerivastatin-M1-glucuronide [cytosol] + proton [cytosol]

381. cerivastatin-M23-glucuronide diffusion extracellular to periplasm (CVM23GLUCtex)
   cerivastatin-M23-glucuronide [extracellular space] <-> cerivastatin-M23-glucuronide [periplasm]

382. Glucuronate transport in via proton symport cerivastatin-M23-glucuronide, periplasmatic (CVM23GLUCt2pp)
   cerivastatin-M23-glucuronide [periplasm] + proton [periplasm] -> cerivastatin-M23-glucuronide [cytosol] + proton [cytosol]

383. Cyanate diffusion extracellular to periplasm (CYNTtex)
   Cyanate [extracellular space] <-> Cyanate [periplasm]

384. Cyanate transport via proton symport, periplasmatic (CYNTt2pp)
   Cyanate [periplasm] + proton [periplasm] -> Cyanate [cytosol] + proton [cytosol]

385. Cytidine diffusion extracellular to periplasm (CYTDtex)
   Cytidine [extracellular space] <-> Cytidine [periplasm]

386. cytidine transport in via proton symport, periplasmatic (CYTDt2pp)
   Cytidine [periplasm] + proton [periplasm] -> Cytidine [cytosol] + proton [cytosol]

387. Cytidine Transport in via Sodium Symport, periplasmatic (CYTDt4pp)
   Cytidine [periplasm] + Sodium [periplasm] -> Cytidine [cytosol] + Sodium [cytosol]

388. Clonazepam diffusion extracellular to periplasm (CZPtex)
   Clonazepam [extracellular space] <-> Clonazepam [periplasm]

389. Deaminated Amiodarone Glucuronide (M14) diffusion extracellular to periplasm (DAA_GLCtex)
   Deaminated Amiodarone Glucuronide (M14) [extracellular space] <-> Deaminated Amiodarone Glucuronide (M14) [periplasm]

390. Glucuronate transport in via proton symport Deaminated Amiodarone Glucuronide (M14), periplasmatic (DAA_GLCt2pp)
   Deaminated Amiodarone Glucuronide (M14) [periplasm] + proton [periplasm] -> Deaminated Amiodarone Glucuronide (M14) [cytosol] + proton [cytosol]

391. beta-glucuronidase reaction product export Deaminated Amiodarone (M5), periplasmatic (DAAtepp)
   Deaminated Amiodarone (M5) [cytosol] -> Deaminated Amiodarone (M5) [periplasm]

392. Deaminated Amiodarone (M5) diffusion extracellular to periplasm (DAAtex)
   Deaminated Amiodarone (M5) [extracellular space] <-> Deaminated Amiodarone (M5) [periplasm]

393. 2-deoxyadenosine diffusion extracellular to periplasm (DAD_2tex)
   2-deoxyadenosine [extracellular space] <-> 2-deoxyadenosine [periplasm]

394. deoxyadenosine transport in via proton symport reversible, periplasmatic (DADNt2rpp)
   2-deoxyadenosine [periplasm] + proton [periplasm] <-> 2-deoxyadenosine [cytosol] + proton [cytosol]

395. Diclofenac Acyl Glucuronide diffusion extracellular to periplasm (DCF_GLCtex)
   Diclofenac Acyl Glucuronide [extracellular space] <-> Diclofenac Acyl Glucuronide [periplasm]

396. Glucuronate transport in via proton symport Diclofenac Acyl Glucuronide, periplasmatic (DCF_GLCt2pp)
   Diclofenac Acyl Glucuronide [periplasm] + proton [periplasm] -> Diclofenac Acyl Glucuronide [cytosol] + proton [cytosol]

397. beta-glucuronidase reaction product export Diclofenac, periplasmatic (DCFtepp)
   Diclofenac [cytosol] -> Diclofenac [periplasm]

398. Diclofenac diffusion extracellular to periplasm (DCFtex)
   Diclofenac [extracellular space] <-> Diclofenac [periplasm]

399. deoxycholic acid diffusion extracellular to periplasm (DCHACtex)
   deoxycholic acid [extracellular space] <-> deoxycholic acid [periplasm]

400. Deoxycytidine diffusion extracellular to periplasm (DCYTtex)
   Deoxycytidine [extracellular space] <-> Deoxycytidine [periplasm]

401. deoxycytidine transport in via proton symport reversible, periplasmatic (DCYTt2rpp)
   Deoxycytidine [periplasm] + proton [periplasm] <-> Deoxycytidine [cytosol] + proton [cytosol]

402. Di-N-Desethylamiodarone Glucuronide Conjugate (DDEA_Glc)  diffusion extracellular to periplasm (DDEA_GLCtex)
   Di-N-Desethylamiodarone Glucuronide Conjugate (DDEA_Glc) [extracellular space] <-> Di-N-Desethylamiodarone Glucuronide Conjugate (DDEA_Glc) [periplasm]

403. Glucuronate transport in via proton symport Di-N-Desethylamiodarone Glucuronide Conjugate (DDEA_Glc), periplasmatic (DDEA_GLCt2pp)
   Di-N-Desethylamiodarone Glucuronide Conjugate (DDEA_Glc) [periplasm] + proton [periplasm] -> Di-N-Desethylamiodarone Glucuronide Conjugate (DDEA_Glc) [cytosol] + proton [cytosol]

404. beta-glucuronidase reaction product export Di-N-Desethylamiodarone (DDEA), periplasmatic (DDEAtepp)
   Di-N-Desethylamiodarone (DDEA) [cytosol] -> Di-N-Desethylamiodarone (DDEA) [periplasm]

405. Di-N-Desethylamiodarone (DDEA)  diffusion extracellular to periplasm (DDEAtex)
   Di-N-Desethylamiodarone (DDEA) [extracellular space] <-> Di-N-Desethylamiodarone (DDEA) [periplasm]

406. Desmethylastemozole Glucuronide diffusion extracellular to periplasm (DES_ASTZL_GLCtex)
   Desmethylastemozole Glucuronide [extracellular space] <-> Desmethylastemozole Glucuronide [periplasm]

407. Glucuronate transport in via proton symport Desmethylastemozole Glucuronide, periplasmatic (DES_ASTZL_GLCt2pp)
   Desmethylastemozole Glucuronide [periplasm] + proton [periplasm] -> Desmethylastemozole Glucuronide [cytosol] + proton [cytosol]

408. beta-glucuronidase reaction product export Desmethylastemizole, periplasmatic (DES_ASTZLtepp)
   Desmethylastemizole [cytosol] -> Desmethylastemizole [periplasm]

409. Desmethylastemizole diffusion extracellular to periplasm (DES_ASTZLtex)
   Desmethylastemizole [extracellular space] <-> Desmethylastemizole [periplasm]

410. Gemcitabine diffusion extracellular to periplasm (DFDCYTDtex)
   Gemcitabine [extracellular space] <-> Gemcitabine [periplasm]

411. Cytidine Deaminase (Gemcitabine), periplasmatic (DFDCYTDDepp)
   Gemcitabine + Water + proton -> 2,2-Difluorodeoxyuridine + Ammonium  (periplasm)

412. 2,2-Difluorodeoxyuridine diffusion extracellular to periplasm (DFDURItex)
   2,2-Difluorodeoxyuridine [extracellular space] <-> 2,2-Difluorodeoxyuridine [periplasm]

413. glycochenodeoxycholate diffusion extracellular to periplasm (DGCHOLtex)
   glycochenodeoxycholate [extracellular space] <-> glycochenodeoxycholate [periplasm]

414. Deoxyguanosine diffusion extracellular to periplasm (DGSNtex)
   Deoxyguanosine [extracellular space] <-> Deoxyguanosine [periplasm]

415. deoxyguanosine transport in via proton symport, periplasmatic (DGSNt2pp)
   Deoxyguanosine [periplasm] + proton [periplasm] -> Deoxyguanosine [cytosol] + proton [cytosol]

416. 5,6-Dihydro-5-fluorouracil diffusion extracellular to periplasm (DH5FURAtex)
   5,6-Dihydro-5-fluorouracil [extracellular space] <-> 5,6-Dihydro-5-fluorouracil [periplasm]

417. 5,6-Dihydro 5-Fluoro Uracil Transport via Faciliated Diffusion, periplasmatic (DH5FURAtpp)
   5,6-Dihydro-5-fluorouracil [periplasm] <-> 5,6-Dihydro-5-fluorouracil [cytosol]

418. 2,3-dihydroxicinnamic acid diffusion extracellular to periplasm (DHCINNMtex)
   2,3-dihydroxicinnamic acid [extracellular space] <-> 2,3-dihydroxicinnamic acid [periplasm]

419. 2,3-dihydroxicinnamic acid transport in via proton symport reversible, periplasmatic (DHCINNMt2rpp)
   2,3-dihydroxicinnamic acid [periplasm] + proton [periplasm] <-> 2,3-dihydroxicinnamic acid [cytosol] + proton [cytosol]

420. 3-(2,3-Dihydroxyphenyl)propanoate diffusion extracellular to periplasm (DHPPPNtex)
   3-(2,3-Dihydroxyphenyl)propanoate [extracellular space] <-> 3-(2,3-Dihydroxyphenyl)propanoate [periplasm]

421. 3-(2,3-Dihydroxyphenyl)propanoate transport in via proton symport reversible, periplasmatic (DHPPPNt2rpp)
   3-(2,3-Dihydroxyphenyl)propanoate [periplasm] + proton [periplasm] <-> 3-(2,3-Dihydroxyphenyl)propanoate [cytosol] + proton [cytosol]

422. Digoxin 16-Glucuronide diffusion extracellular to periplasm (DIGOXIN_GLCtex)
   Digoxin 16-Glucuronide [extracellular space] <-> Digoxin 16-Glucuronide [periplasm]

423. Glucuronate transport in via proton symport Digoxin 16-Glucuronide, periplasmatic (DIGOXIN_GLCt2pp)
   Digoxin 16-Glucuronide [periplasm] + proton [periplasm] -> Digoxin 16-Glucuronide [cytosol] + proton [cytosol]

424. beta-glucuronidase reaction product export Digoxin, periplasmatic (DIGOXINtepp)
   Digoxin [cytosol] -> Digoxin [periplasm]

425. Digoxin diffusion extracellular to periplasm (DIGOXINtex)
   Digoxin [extracellular space] <-> Digoxin [periplasm]

426. Deoxyinosine diffusion extracellular to periplasm (DINtex)
   Deoxyinosine [extracellular space] <-> Deoxyinosine [periplasm]

427. deoxyinosine transport in via proton symport, periplasmatic (DINSt2pp)
   Deoxyinosine [periplasm] + proton [periplasm] -> Deoxyinosine [cytosol] + proton [cytosol]

428. Deleobuvir Glucuronide diffusion extracellular to periplasm (DLB_GLCtex)
   Deleobuvir Glucuronide [extracellular space] <-> Deleobuvir Glucuronide [periplasm]

429. Glucuronate transport in via proton symport Deleobuvir Glucuronide, periplasmatic (DLB_GLCt2pp)
   Deleobuvir Glucuronide [periplasm] + proton [periplasm] -> Deleobuvir Glucuronide [cytosol] + proton [cytosol]

430. beta-glucuronidase reaction product export Deleobuvir, periplasmatic (DLBtepp)
   Deleobuvir [cytosol] -> Deleobuvir [periplasm]

431. Deleobuvir diffusion extracellular to periplasm (DLBtex)
   Deleobuvir [extracellular space] <-> Deleobuvir [periplasm]

432. Dimethylamine diffusion extracellular to periplasm (DMAtex)
   Dimethylamine [extracellular space] <-> Dimethylamine [periplasm]

433. Dimethylamine transport via proton symport, reversible, periplasmatic (DMAt2rpp)
   Dimethylamine [periplasm] + proton [periplasm] <-> Dimethylamine [cytosol] + proton [cytosol]

434. Dimethyl sulfoxide diffusion extracellular to periplasm (DMSOtex)
   Dimethyl sulfoxide [extracellular space] <-> Dimethyl sulfoxide [periplasm]

435. Dimethyl sulfide diffusion extracellular to periplasm (DMStex)
   Dimethyl sulfide [extracellular space] <-> Dimethyl sulfide [periplasm]

436. beta-glucuronidase reaction product export 5-O-Desmethyl Donepezil, periplasmatic (DNPZ_5DEStepp)
   5-O-Desmethyl Donepezil [cytosol] -> 5-O-Desmethyl Donepezil [periplasm]

437. 5-O-Desmethyl Donepezil diffusion extracellular to periplasm (DNPZ_5DEStex)
   5-O-Desmethyl Donepezil [extracellular space] <-> 5-O-Desmethyl Donepezil [periplasm]

438. beta-glucuronidase reaction product export 6-O-Desmethyldonepezil, periplasmatic (DNPZ_6DEStepp)
   6-O-Desmethyldonepezil [cytosol] -> 6-O-Desmethyldonepezil [periplasm]

439. 6-O-Desmethyldonepezil diffusion extracellular to periplasm (DNPZ_6DEStex)
   6-O-Desmethyldonepezil [extracellular space] <-> 6-O-Desmethyldonepezil [periplasm]

440. Donepezil Metabolite M11 diffusion extracellular to periplasm (DNPZ_M11tex)
   Donepezil Metabolite M11 [extracellular space] <-> Donepezil Metabolite M11 [periplasm]

441. Glucuronate transport in via proton symport Donepezil Metabolite M11, periplasmatic (DNPZ_M11t2pp)
   Donepezil Metabolite M11 [periplasm] + proton [periplasm] -> Donepezil Metabolite M11 [cytosol] + proton [cytosol]

442. Donepezil Metabolite M12 diffusion extracellular to periplasm (DNPZ_M12tex)
   Donepezil Metabolite M12 [extracellular space] <-> Donepezil Metabolite M12 [periplasm]

443. Glucuronate transport in via proton symport Donepezil Metabolite M12, periplasmatic (DNPZ_M12t2pp)
   Donepezil Metabolite M12 [periplasm] + proton [periplasm] -> Donepezil Metabolite M12 [cytosol] + proton [cytosol]

444. Donepezil Metabolite M13 diffusion extracellular to periplasm (DNPZ_M13tex)
   Donepezil Metabolite M13 [extracellular space] <-> Donepezil Metabolite M13 [periplasm]

445. Glucuronate transport in via proton symport Donepezil Metabolite M13, periplasmatic (DNPZ_M13t2pp)
   Donepezil Metabolite M13 [periplasm] + proton [periplasm] -> Donepezil Metabolite M13 [cytosol] + proton [cytosol]

446. Donepezil Metabolite M14 diffusion extracellular to periplasm (DNPZ_M14tex)
   Donepezil Metabolite M14 [extracellular space] <-> Donepezil Metabolite M14 [periplasm]

447. Glucuronate transport in via proton symport Donepezil Metabolite M14, periplasmatic (DNPZ_M14t2pp)
   Donepezil Metabolite M14 [periplasm] + proton [periplasm] -> Donepezil Metabolite M14 [cytosol] + proton [cytosol]

448. beta-glucuronidase reaction product export Donepezil Metabolite M9, periplasmatic (DNPZ_M9tepp)
   Donepezil Metabolite M9 [cytosol] -> Donepezil Metabolite M9 [periplasm]

449. Donepezil Metabolite M9 diffusion extracellular to periplasm (DNPZ_M9tex)
   Donepezil Metabolite M9 [extracellular space] <-> Donepezil Metabolite M9 [periplasm]

450. Etravarine Dihydroxylated Glucuronide diffusion extracellular to periplasm (DOH_ETR_GLCtex)
   Etravarine Dihydroxylated Glucuronide [extracellular space] <-> Etravarine Dihydroxylated Glucuronide [periplasm]

451. Glucuronate transport in via proton symport Etravarine Dihydroxylated Glucuronide, periplasmatic (DOH_ETR_GLCt2pp)
   Etravarine Dihydroxylated Glucuronide [periplasm] + proton [periplasm] -> Etravarine Dihydroxylated Glucuronide [cytosol] + proton [cytosol]

452. beta-glucuronidase reaction product export Etravarine Dihydroxylated (M4  M5  M6), periplasmatic (DOH_ETRtepp)
   Etravarine Dihydroxylated (M4, M5, M6) [cytosol] -> Etravarine Dihydroxylated (M4, M5, M6) [periplasm]

453. Etravarine Dihydroxylated (M4, M5, M6) diffusion extracellular to periplasm (DOH_ETRtex)
   Etravarine Dihydroxylated (M4, M5, M6) [extracellular space] <-> Etravarine Dihydroxylated (M4, M5, M6) [periplasm]

454. Dihydroxyvoriconazole Glucuronide diffusion extracellular to periplasm (DOH_VCZ_GLCtex)
   Dihydroxyvoriconazole Glucuronide [extracellular space] <-> Dihydroxyvoriconazole Glucuronide [periplasm]

455. Glucuronate transport in via proton symport Dihydroxyvoriconazole Glucuronide, periplasmatic (DOH_VCZ_GLCt2pp)
   Dihydroxyvoriconazole Glucuronide [periplasm] + proton [periplasm] -> Dihydroxyvoriconazole Glucuronide [cytosol] + proton [cytosol]

456. beta-glucuronidase reaction product export Dihydroxyvoriconazole, periplasmatic (DOH_VCZtepp)
   Dihydroxyvoriconazole [cytosol] -> Dihydroxyvoriconazole [periplasm]

457. Dihydroxyvoriconazole diffusion extracellular to periplasm (DOH_VCZtex)
   Dihydroxyvoriconazole [extracellular space] <-> Dihydroxyvoriconazole [periplasm]

458. 2-deoxy-D-ribose diffusion extracellular to periplasm (DRIBtex)
   2-deoxy-D-ribose [extracellular space] <-> 2-deoxy-D-ribose [periplasm]

459. Deoxyribose transport via ABC system, periplasmatic (DRIBabcpp)
   ATP [cytosol] + 2-deoxy-D-ribose [periplasm] + Water [cytosol] -> ADP [cytosol] + 2-deoxy-D-ribose [cytosol] + proton [cytosol] + hydrogenphosphate [cytosol]

460. Deoxyuridine diffusion extracellular to periplasm (DURItex)
   Deoxyuridine [extracellular space] <-> Deoxyuridine [periplasm]

461. deoxyuridine transport in via proton symport, periplasmatic (DURIt2pp)
   Deoxyuridine [periplasm] + proton [periplasm] -> Deoxyuridine [cytosol] + proton [cytosol]

462. Dextrorphan O-Glucuronide diffusion extracellular to periplasm (DXO_GLCtex)
   Dextrorphan O-Glucuronide [extracellular space] <-> Dextrorphan O-Glucuronide [periplasm]

463. Glucuronate transport in via proton symport Dextrorphan O-Glucuronide, periplasmatic (DXO_GLCt2pp)
   Dextrorphan O-Glucuronide [periplasm] + proton [periplasm] -> Dextrorphan O-Glucuronide [cytosol] + proton [cytosol]

464. beta-glucuronidase reaction product export Dextrorphan, periplasmatic (DXOtepp)
   Dextrorphan [cytosol] -> Dextrorphan [periplasm]

465. Dextrorphan diffusion extracellular to periplasm (DXOtex)
   Dextrorphan [extracellular space] <-> Dextrorphan [periplasm]

466. Efavirenz Glucuronide diffusion extracellular to periplasm (EFV_GLCtex)
   Efavirenz Glucuronide [extracellular space] <-> Efavirenz Glucuronide [periplasm]

467. Glucuronate transport in via proton symport Efavirenz Glucuronide, periplasmatic (EFV_GLCt2pp)
   Efavirenz Glucuronide [periplasm] + proton [periplasm] -> Efavirenz Glucuronide [cytosol] + proton [cytosol]

468. beta-glucuronidase reaction product export Efavirenz, periplasmatic (EFVtepp)
   Efavirenz [cytosol] -> Efavirenz [periplasm]

469. Efavirenz diffusion extracellular to periplasm (EFVtex)
   Efavirenz [extracellular space] <-> Efavirenz [periplasm]

470. Eltrombopag Glucuronide (M2) diffusion extracellular to periplasm (ELTR_GLCtex)
   Eltrombopag Glucuronide (M2) [extracellular space] <-> Eltrombopag Glucuronide (M2) [periplasm]

471. Glucuronate transport in via proton symport Eltrombopag Glucuronide (M2), periplasmatic (ELTR_GLCt2pp)
   Eltrombopag Glucuronide (M2) [periplasm] + proton [periplasm] -> Eltrombopag Glucuronide (M2) [cytosol] + proton [cytosol]

472. Eltrombopag M3 (Glucuronide Conjugate) diffusion extracellular to periplasm (ELTR_M3tex)
   Eltrombopag M3 (Glucuronide Conjugate) [extracellular space] <-> Eltrombopag M3 (Glucuronide Conjugate) [periplasm]

473. Glucuronate transport in via proton symport Eltrombopag M3 (Glucuronide Conjugate), periplasmatic (ELTR_M3t2pp)
   Eltrombopag M3 (Glucuronide Conjugate) [periplasm] + proton [periplasm] -> Eltrombopag M3 (Glucuronide Conjugate) [cytosol] + proton [cytosol]

474. Eltrombopag M4 (Glucuronide Conjugate) diffusion extracellular to periplasm (ELTR_M4tex)
   Eltrombopag M4 (Glucuronide Conjugate) [extracellular space] <-> Eltrombopag M4 (Glucuronide Conjugate) [periplasm]

475. Glucuronate transport in via proton symport Eltrombopag M4 (Glucuronide Conjugate), periplasmatic (ELTR_M4t2pp)
   Eltrombopag M4 (Glucuronide Conjugate) [periplasm] + proton [periplasm] -> Eltrombopag M4 (Glucuronide Conjugate) [cytosol] + proton [cytosol]

476. beta-glucuronidase reaction product export Eltrombopag, periplasmatic (ELTRtepp)
   Eltrombopag [cytosol] -> Eltrombopag [periplasm]

477. Eltrombopag diffusion extracellular to periplasm (ELTRtex)
   Eltrombopag [extracellular space] <-> Eltrombopag [periplasm]

478. 17beta-estradiol 3-glucosiduronic acid diffusion extracellular to periplasm (ESTRADIOLGLCtex)
   17beta-estradiol 3-glucosiduronic acid [extracellular space] <-> 17beta-estradiol 3-glucosiduronic acid [periplasm]

479. Glucuronate transport in via proton symport estradiol-17-glucuronide, periplasmatic (ESTRADIOLGLCt2ipp)
   17beta-estradiol 3-glucosiduronic acid [periplasm] + proton [periplasm] -> 17beta-estradiol 3-glucosiduronic acid [cytosol] + proton [cytosol]

480. beta-glucuronidase reaction product export estradiol, periplasmatic (ESTRADIOLtepp)
   Estradiol c [cytosol] -> Estradiol c [periplasm]

481. estradiol diffusion extracellular to periplasm (ESTRADIOLtex)
   Estradiol c [extracellular space] <-> Estradiol c [periplasm]

482. 16-Glucuronide-estriol diffusion extracellular to periplasm (ESTRIOLGLCtex)
   16-Glucuronide-estriol [extracellular space] <-> 16-Glucuronide-estriol [periplasm]

483. Glucuronate transport in via proton symport estriol-16-glucuronide, periplasmatic (ESTRIOLGLCt2pp)
   16-Glucuronide-estriol [periplasm] + proton [periplasm] -> 16-Glucuronide-estriol [cytosol] + proton [cytosol]

484. beta-glucuronidase reaction product export estriol, periplasmatic (ESTRIOLtepp)
   Estriol c [cytosol] -> Estriol c [periplasm]

485. estriol diffusion extracellular to periplasm (ESTRIOLtex)
   Estriol c [extracellular space] <-> Estriol c [periplasm]

486. estrone 3-glucosiduronic acid diffusion extracellular to periplasm (ESTRONEGLCtex)
   estrone 3-glucosiduronic acid [extracellular space] <-> estrone 3-glucosiduronic acid [periplasm]

487. Glucuronate transport in via proton symport Estrone-3-glucuronide, periplasmatic (ESTRONEGLCt2pp)
   estrone 3-glucosiduronic acid [periplasm] + proton [periplasm] -> estrone 3-glucosiduronic acid [cytosol] + proton [cytosol]

488. estrone diffusion extracellular to periplasm (ESTRONEtex)
   Estrone cytosol [extracellular space] <-> Estrone cytosol [periplasm]

489. beta-glucuronidase reaction product export estrone, periplasmatic (ESTRONEtpp)
   Estrone cytosol [cytosol] -> Estrone cytosol [periplasm]

490. etha[c] diffusion extracellular to periplasm (ETHAtex)
   Ethanolamine [extracellular space] <-> Ethanolamine [periplasm]

491. Ethanolamine transport in via proton symport, periplasmatic (ETHAt2pp)
   Ethanolamine [periplasm] + proton [periplasm] -> Ethanolamine [cytosol] + proton [cytosol]

492. ethanesulfonate diffusion extracellular to periplasm (ETHSO3tex)
   ethanesulfonate [extracellular space] <-> ethanesulfonate [periplasm]

493. ethanesulfonate transport via ABC system, periplasmatic (ETHSO3abcpp)
   ATP [cytosol] + ethanesulfonate [periplasm] + Water [cytosol] -> ADP [cytosol] + ethanesulfonate [cytosol] + proton [cytosol] + hydrogenphosphate [cytosol]

494. ethanol diffusion extracellular to periplasm (ETOHtex)
   Ethanol [extracellular space] <-> Ethanol [periplasm]

495. ethanol reversible transport via proton symport, periplasmatic (ETOHt2rpp)
   Ethanol [periplasm] + proton [periplasm] <-> Ethanol [cytosol] + proton [cytosol]

496. Ezetimibe Glucuronide diffusion extracellular to periplasm (EZTMB_GLCtex)
   Ezetimibe Glucuronide [extracellular space] <-> Ezetimibe Glucuronide [periplasm]

497. Glucuronate transport in via proton symport Ezetimibe Glucuronide, periplasmatic (EZTMB_GLCt2pp)
   Ezetimibe Glucuronide [periplasm] + proton [periplasm] -> Ezetimibe Glucuronide [cytosol] + proton [cytosol]

498. beta-glucuronidase reaction product export Ezetimibe, periplasmatic (EZTMBtepp)
   Ezetimibe [cytosol] -> Ezetimibe [periplasm]

499. Ezetimibe diffusion extracellular to periplasm (EZTMBtex)
   Ezetimibe [extracellular space] <-> Ezetimibe [periplasm]

500. formaldehyde diffusion extracellular to periplasm (FALDtex)
   formaldehyde [extracellular space] <-> formaldehyde [periplasm]

501. Free Diffusion, periplasmatic (r1421pp)
   formaldehyde [periplasm] <-> formaldehyde [cytosol]

502. 5-Fluorocytosine diffusion extracellular to periplasm (FCSNtex)
   5-Fluorocytosine [extracellular space] <-> 5-Fluorocytosine [periplasm]

503. 5-fluorocytosine transport via Faciliated Diffusion, periplasmatic (FCSNtpp)
   5-Fluorocytosine [periplasm] <-> 5-Fluorocytosine [cytosol]

504. Fe2+ diffusion extracellular to periplasm (FE2tex)
   Fe2+ [extracellular space] <-> Fe2+ [periplasm]

505. iron (II) transport via ABC system, periplasmatic (FE2abcpp)
   ATP [cytosol] + Fe2+ [periplasm] + Water [cytosol] -> ADP [cytosol] + Fe2+ [cytosol] + proton [cytosol] + hydrogenphosphate [cytosol]

506. Fe3+ diffusion extracellular to periplasm (FE3tex)
   Fe3+ [extracellular space] <-> Fe3+ [periplasm]

507. iron (III) transport via ABC system, periplasmatic (FE3abcpp), EC 3.6.3.30
   ATP [cytosol] + Fe3+ [periplasm] + Water [cytosol] -> ADP [cytosol] + Fe3+ [cytosol] + proton [cytosol] + hydrogenphosphate [cytosol]

508. iron III transport, periplasmatic (FE3t4pp)
   Fe3+ [periplasm] -> Fe3+ [cytosol]

509. Ferrichrome diffusion extracellular to periplasm (FECRMtex)
   Ferrichrome [extracellular space] <-> Ferrichrome [periplasm]

510. Ferrichrome transport via ABC module, periplasmatic (FECRMabcpp), EC 3.6.3.34
   ATP [cytosol] + Ferrichrome [periplasm] + Water [cytosol] -> ADP [cytosol] + Ferrichrome [cytosol] + proton [cytosol] + hydrogenphosphate [cytosol]

511. Folate secretion, periplasmatic (FOLtepp)
   Folate [cytosol] -> Folate [periplasm]

512. Folate diffusion extracellular to periplasm (FOLtex)
   Folate [extracellular space] <-> Folate [periplasm]

513. Formate diffusion extracellular to periplasm (FORtex)
   Formate [extracellular space] <-> Formate [periplasm]

514. formate transport in via proton symport, periplasmatic (FORt2rpp)
   Formate [periplasm] + proton [periplasm] <-> Formate [cytosol] + proton [cytosol]

515. D-Fructuronate diffusion extracellular to periplasm (FRUURtex)
   D-Fructuronate [extracellular space] <-> D-Fructuronate [periplasm]

516. D-fructuronate transport via proton symport, reversible, periplasmatic (FRUURt2rpp)
   D-Fructuronate [periplasm] + proton [periplasm] <-> D-Fructuronate [cytosol] + proton [cytosol]

517. D-Fructose diffusion extracellular to periplasm (FRUtex)
   D-Fructose [extracellular space] <-> D-Fructose [periplasm]

518. D-fructose transport via PEP:Pyr PTS, periplasmatic (FRUptspp)
   D-Fructose [periplasm] + Phosphoenolpyruvate [cytosol] -> D-Fructose 1-phosphate [cytosol] + Pyruvate [cytosol]

519. L-Fucose 1-phosphate diffusion extracellular to periplasm (FUC1P_Ltex)
   L-Fucose 1-phosphate [extracellular space] <-> L-Fucose 1-phosphate [periplasm]

520. Fucose 1-phosphate transport via phosphate antiport, periplasmatic (F1PPtpp)
   L-Fucose 1-phosphate [periplasm] + 2 hydrogenphosphate [cytosol] <-> L-Fucose 1-phosphate [cytosol] + 2 hydrogenphosphate [periplasm]

521. Fumarate diffusion extracellular to periplasm (FUMtex)
   Fumarate [extracellular space] <-> Fumarate [periplasm]

522. Fumarate transport via proton symport (2 H), periplasmatic (FUMt2_2pp)
   Fumarate [periplasm] + 2 proton [periplasm] -> Fumarate [cytosol] + 2 proton [cytosol]

523. Fumarate transport via diffusion, periplasmatic (FUMtpp)
   Fumarate [cytosol] <-> Fumarate [periplasm]

524. fumarate irreversible transport via symport, periplasmatic (FUMt2pp)
   Fumarate [periplasm] + proton [periplasm] -> Fumarate [cytosol] + proton [cytosol]

525. fluvstatin-glucuronide diffusion extracellular to periplasm (FVSGLUCtex)
   fluvstatin-glucuronide [extracellular space] <-> fluvstatin-glucuronide [periplasm]

526. Glucuronate transport in via proton symport fluvstatin-glucuronide, periplasmatic (FVSGLUCt2pp)
   fluvstatin-glucuronide [periplasm] + proton [periplasm] -> fluvstatin-glucuronide [cytosol] + proton [cytosol]

527. des-isopropyl-dihydro-fluvastatin-tetranor-glucuronide diffusion extracellular to periplasm (FVSTETGLUtex)
   des-isopropyl-dihydro-fluvastatin-tetranor-glucuronide [extracellular space] <-> des-isopropyl-dihydro-fluvastatin-tetranor-glucuronide [periplasm]

528. Glucuronate transport in via proton symport des-isopropyl-dihydro-fluvastatin-tetranor-glucuronide, periplasmatic (FVSTETGLUt2pp)
   des-isopropyl-dihydro-fluvastatin-tetranor-glucuronide [periplasm] + proton [periplasm] -> des-isopropyl-dihydro-fluvastatin-tetranor-glucuronide [cytosol] + proton [cytosol]

529. beta-glucuronidase reaction product export des-isopropyl-dihydro-fluvastatin-tetranor, periplasmatic (FVSTETtepp)
   des-isopropyl-dihydro-fluvastatin-tetranor [cytosol] -> des-isopropyl-dihydro-fluvastatin-tetranor [periplasm]

530. des-isopropyl-dihydro-fluvastatin-tetranor diffusion extracellular to periplasm (FVSTETtex)
   des-isopropyl-dihydro-fluvastatin-tetranor [extracellular space] <-> des-isopropyl-dihydro-fluvastatin-tetranor [periplasm]

531. beta-glucuronidase reaction product export fluvastatin, periplasmatic (FVStepp)
   fluvastatin [cytosol] -> fluvastatin [periplasm]

532. fluvastatin diffusion extracellular to periplasm (FVStex)
   fluvastatin [extracellular space] <-> fluvastatin [periplasm]

533. D-Glucose 6-phosphate diffusion extracellular to periplasm (G6Ptex)
   D-Glucose 6-phosphate [extracellular space] <-> D-Glucose 6-phosphate [periplasm]

534. Glucose-6-phosphate transport via phosphate antiport, periplasmatic (G6Pt6_2pp)
   D-Glucose 6-phosphate [periplasm] + 2 hydrogenphosphate [cytosol] -> D-Glucose 6-phosphate [cytosol] + 2 hydrogenphosphate [periplasm]

535. D-Galactonate diffusion extracellular to periplasm (GALCTN_Dtex)
   D-Galactonate [extracellular space] <-> D-Galactonate [periplasm]

536. D-galactonate transport via proton symport, reversible, periplasmatic (GALCTNt2rpp)
   D-Galactonate [periplasm] + proton [periplasm] <-> D-Galactonate [cytosol] + proton [cytosol]

537. D-Galactarate diffusion extracellular to periplasm (GALCT_Dtex)
   D-Galactarate [extracellular space] <-> D-Galactarate [periplasm]

538. galactarate transport in via proton symport, periplasmatic (GALACtpp)
   D-Galactarate [periplasm] + proton [periplasm] <-> D-Galactarate [cytosol] + proton [cytosol]

539. galactitol diffusion extracellular to periplasm (GALTtex)
   galactitol [extracellular space] <-> galactitol [periplasm]

540. Galactitol transport via PEP:Pyr PTS, periplasmatic (GALTptspp)
   galactitol [periplasm] + Phosphoenolpyruvate [cytosol] -> Galactitol 1-phosphate [cytosol] + Pyruvate [cytosol]

541. galacturonate transport in via proton symport, periplasmatic (GALURt2rpp)
   D-Galacturonate [cytosol] + proton [cytosol] <-> D-Galacturonate [periplasm] + proton [periplasm]

542. D-Galacturonate diffusion extracellular to periplasm (GALURtex)
   D-Galacturonate [extracellular space] <-> D-Galacturonate [periplasm]

543. D-Galactose diffusion extracellular to periplasm (GALtex)
   D-Galactose [extracellular space] <-> D-Galactose [periplasm]

544. D-galactose transport via ABC system, periplasmatic (GALabcpp), EC 3.6.3.17
   ATP [cytosol] + D-Galactose [periplasm] + Water [cytosol] -> ADP [cytosol] + D-Galactose [cytosol] + proton [cytosol] + hydrogenphosphate [cytosol]

545. Galactose Transport (Uniport), periplasmatic (GALt1rpp)
   D-Galactose [periplasm] <-> D-Galactose [cytosol]

546. D-Galactose Transport via Proton Symport, periplasmatic (GALt2_2ipp)
   D-Galactose [periplasm] + 2 proton [periplasm] -> D-Galactose [cytosol] + 2 proton [cytosol]

547. D-Glucosamine diffusion extracellular to periplasm (GAMtex)
   D-Glucosamine [extracellular space] <-> D-Glucosamine [periplasm]

548. D-glucosamine transport via PEP:Pyr PTS, periplasmatic (GAMptspp)
   D-Glucosamine [periplasm] + Phosphoenolpyruvate [cytosol] -> D-Glucosamine 6-phosphate [cytosol] + Pyruvate [cytosol]

549. gamma-butyrobetaine transport, periplasmatic (GBBTNtpp)
   gamma-butyrobetaine [cytosol] -> gamma-butyrobetaine [periplasm]

550. Glycocholate diffusion extracellular to periplasm (GCHOLAtex)
   glycocholate [extracellular space] <-> glycocholate [periplasm]

551. glucuronide-conjugate of 3-methoxy-acetaminophen diffusion extracellular to periplasm (GLC3MEACPtex)
   glucuronide-conjugate of 3-methoxy-acetaminophen [extracellular space] <-> glucuronide-conjugate of 3-methoxy-acetaminophen [periplasm]

552. Glucuronate transport in via proton symport glucuronide-conjugate of 3-methoxy-acetaminophen, periplasmatic (GLC3MEACPt2pp)
   glucuronide-conjugate of 3-methoxy-acetaminophen [periplasm] + proton [periplasm] -> glucuronide-conjugate of 3-methoxy-acetaminophen [cytosol] + proton [cytosol]

553. D-gluconate diffusion extracellular to periplasm (GLCNtex)
   D-gluconate [extracellular space] <-> D-gluconate [periplasm]

554. D-gluconate transport via proton symport, reversible, periplasmatic (GLCNt2rpp)
   D-gluconate [periplasm] + proton [periplasm] <-> D-gluconate [cytosol] + proton [cytosol]

555. D-glucarate(2-) diffusion extracellular to periplasm (GLCRtex)
   D-glucarate(2-) [extracellular space] <-> D-glucarate(2-) [periplasm]

556. glucarate transport in via proton symport, periplasmatic (GLCRt2pp)
   D-glucarate(2-) [periplasm] + proton [periplasm] <-> D-glucarate(2-) [cytosol] + proton [cytosol]

557. D-glucuronate diffusion extracellular to periplasm (GLCURtex)
   D-glucuronate [extracellular space] <-> D-glucuronate [periplasm]

558. glucuronate transport in via proton symport, periplasmatic (GLCURt2rpp)
   D-glucuronate [periplasm] + proton [periplasm] <-> D-glucuronate [cytosol] + proton [cytosol]

559. D-glucose diffusion extracellular to periplasm (GLC_Dtex)
   D-glucose [extracellular space] <-> D-glucose [periplasm]

560. D-glucose transport via ABC system, periplasmatic (GLCabcpp), EC 3.6.3.17
   ATP [cytosol] + D-glucose [periplasm] + Water [cytosol] -> ADP [cytosol] + D-glucose [cytosol] + proton [cytosol] + hydrogenphosphate [cytosol]

561. D-glucose transport via PEP:Pyr PTS, periplasmatic (GLCptspp)
   D-glucose [periplasm] + Phosphoenolpyruvate [cytosol] -> D-Glucose 6-phosphate [cytosol] + Pyruvate [cytosol]

562. L-glutamine diffusion extracellular to periplasm (GLN_Ltex)
   L-glutamine [extracellular space] <-> L-glutamine [periplasm]

563. L-glutamine transport via ABC system, periplasmatic (GLNabcpp), EC 3.6.3.21
   ATP [cytosol] + L-glutamine [periplasm] + Water [cytosol] -> ADP [cytosol] + L-glutamine [cytosol] + proton [cytosol] + hydrogenphosphate [cytosol]

564. L-glutamine reversible transport via proton symport, periplasmatic (GLNt2rpp)
   L-glutamine [periplasm] + proton [periplasm] <-> L-glutamine [cytosol] + proton [cytosol]

565. Galantamine Glucuronide diffusion extracellular to periplasm (GLTMN_GLCtex)
   Galantamine Glucuronide [extracellular space] <-> Galantamine Glucuronide [periplasm]

566. Glucuronate transport in via proton symport Galantamine Glucuronide, periplasmatic (GLTMN_GLCt2pp)
   Galantamine Glucuronide [periplasm] + proton [periplasm] -> Galantamine Glucuronide [cytosol] + proton [cytosol]

567. beta-glucuronidase reaction product export Galantamine, periplasmatic (GLTMNtepp)
   Galantamine [cytosol] -> Galantamine [periplasm]

568. Galantamine diffusion extracellular to periplasm (GLTMNtex)
   Galantamine [extracellular space] <-> Galantamine [periplasm]

569. L-glutamate diffusion extracellular to periplasm (GLU_Ltex)
   L-glutamate [extracellular space] <-> L-glutamate [periplasm]

570. L-glutamate transport via ABC system, periplasmatic (GLUabcpp), EC 3.6.3.21
   ATP [cytosol] + L-glutamate [periplasm] + Water [cytosol] -> ADP [cytosol] + L-glutamate [cytosol] + proton [cytosol] + hydrogenphosphate [cytosol]

571. L-glutamate transport in via proton symport, periplasmatic (GLUt2pp)
   L-glutamate [periplasm] + proton [periplasm] -> L-glutamate [cytosol] + proton [cytosol]

572. Major Facilitator (Mfs) Tcdb:2.A.18.6.3, periplasmatic (r1144pp)
   L-glutamate [periplasm] + Sodium [periplasm] -> L-glutamate [cytosol] + Sodium [cytosol]

573. Glycyl-L-asparagine diffusion extracellular to periplasm (GLYASNtex)
   Glycyl-L-asparagine [extracellular space] <-> Glycyl-L-asparagine [periplasm]

574. Glycyl-L-asparagine transport via ABC system, periplasmatic (GLYASNabcpp)
   ATP [cytosol] + Glycyl-L-asparagine [periplasm] + Water [cytosol] -> ADP [cytosol] + Glycyl-L-asparagine [cytosol] + proton [cytosol] + hydrogenphosphate [cytosol]

575. Glycyl-L-aspartate diffusion extracellular to periplasm (GLYASPtex)
   Glycyl-L-aspartate [extracellular space] <-> Glycyl-L-aspartate [periplasm]

576. Glycyl-L-aspartate transport via ABC system, periplasmatic (GLYASPabcpp)
   ATP [cytosol] + Glycyl-L-aspartate [periplasm] + Water [cytosol] -> ADP [cytosol] + Glycyl-L-aspartate [cytosol] + proton [cytosol] + hydrogenphosphate [cytosol]